A KEGG organism pathway
Organism: Blochmannia endosymbiont of Camponotus modoc (Prokaryotes > Bacteria > Enterobacteria > Blochmanniella)
Derived from the reference map by orthology, which does not show that the pathway is active here.

[Reaction sequence 1]
1) beta-D-Glucose 6-phosphate <=> D-Glucono-1,5-lactone 6-phosphate. beta-D-Glucose 6-phosphate + NADP+ <=> D-Glucono-1,5-lactone 6-phosphate + NADPH + H+ (R02736, EC 1.1.1.363, 1.1.1.49). Catalysed by glucose-6-phosphate 1-dehydrogenase: zwf (M9396_00135). Alternatively: beta-D-Glucose 6-phosphate + NAD+ <=> D-Glucono-1,5-lactone 6-phosphate + NADH + H+ (R10907, EC 1.1.1.363). Catalysed by glucose-6-phosphate 1-dehydrogenase: zwf.
2) D-Glucono-1,5-lactone 6-phosphate <=> 6-Phospho-D-gluconate. D-Glucono-1,5-lactone 6-phosphate + H2O <=> 6-Phospho-D-gluconate (R02035, EC 3.1.1.31). Catalysed by 6-phosphogluconolactonase: pgl (M9396_00705).
3) 6-Phospho-D-gluconate <=> D-Ribulose 5-phosphate. 6-Phospho-D-gluconate + NADP+ <=> D-Ribulose 5-phosphate + CO2 + NADPH + H+ (R01528, EC 1.1.1.44). Catalysed by 6-phosphogluconate dehydrogenase: gndA (M9396_00030). Alternatively: 6-Phospho-D-gluconate + NAD+ <=> D-Ribulose 5-phosphate + CO2 + NADH + H+ (R10221, EC 1.1.1.343). Catalysed by 6-phosphogluconate dehydrogenase: gndA.

[Reaction sequence 2]
1) Sulfate <=> Adenylyl sulfate. ATP + Sulfate <=> Diphosphate + Adenylyl sulfate (R00529, EC 2.7.7.4). Catalysed by sulfate adenylyltransferase subunit 1: cysN (M9396_01625); sulfate adenylyltransferase subunit 2: cysD (M9396_01630).
2) Adenylyl sulfate <=> 3'-Phosphoadenylyl sulfate. ATP + Adenylyl sulfate <=> ADP + 3'-Phosphoadenylyl sulfate (R00509, EC 2.7.1.25). Catalysed by adenylylsulfate kinase: cysC (M9396_01620).
3) 3'-Phosphoadenylyl sulfate <=> Sulfite. Thioredoxin + 3'-Phosphoadenylyl sulfate <=> Thioredoxin disulfide + Sulfite + Adenosine 3',5'-bisphosphate (R02021, EC 1.8.4.8). Catalysed by phosphoadenosine phosphosulfate reductase: M9396_01640.
4) Sulfite <=> Hydrogen sulfide. Hydrogen sulfide + 3 NADP+ + 3 H2O <=> Sulfite + 3 NADPH + 3 H+ (R00858, EC 1.8.1.2). Catalysed by sulfite reductase (NADPH) flavoprotein alpha-component: cysJ (M9396_01650); sulfite reductase (NADPH) hemoprotein beta-component: cysI (M9396_01645).

[Reaction sequence 3 (genes listed for only part of it)]
1) beta-D-Glucose 6-phosphate <=> D-Glucono-1,5-lactone 6-phosphate. Reaction R02736 (zwf), as in step 1 of reaction sequence 1. Alternatively: Reaction R10907 (zwf), as in step 1 of reaction sequence 1.
2) D-Glucono-1,5-lactone 6-phosphate <=> 6-Phospho-D-gluconate. Reaction R02035 (pgl), as in step 2 of reaction sequence 1.
3) 6-Phospho-D-gluconate <=> D-Ribulose 5-phosphate. Reaction R01528 (gndA), as in step 3 of reaction sequence 1. Alternatively: Reaction R10221 (gndA), as in step 3 of reaction sequence 1.
4) D-Ribulose 5-phosphate <=> D-Xylulose 5-phosphate (R01529, EC 5.1.3.1). Catalysed by ribulose-phosphate 3-epimerase: rpe (M9396_02820).
5) From the product of step 3: D-Ribulose 5-phosphate <=> D-Ribose 5-phosphate. D-Ribose 5-phosphate <=> D-Ribulose 5-phosphate (R01056, EC 5.3.1.6). Catalysed by ribose 5-phosphate isomerase A: rpiA (M9396_01150).
6) D-Ribose 5-phosphate + D-Xylulose 5-phosphate <=> Sedoheptulose 7-phosphate + D-Glyceraldehyde 3-phosphate. Sedoheptulose 7-phosphate + D-Glyceraldehyde 3-phosphate <=> D-Ribose 5-phosphate + D-Xylulose 5-phosphate (R01641, EC 2.2.1.1). Catalysed by transketolase: tkt (M9396_03100).
7) Sedoheptulose 7-phosphate + D-Glyceraldehyde 3-phosphate <=> D-Erythrose 4-phosphate + D-Fructose 6-phosphate. Reaction R08575. No gene is listed for this step.
8) D-Erythrose 4-phosphate + D-Xylulose 5-phosphate <=> D-Fructose 6-phosphate + D-Glyceraldehyde 3-phosphate. D-Fructose 6-phosphate + D-Glyceraldehyde 3-phosphate <=> D-Erythrose 4-phosphate + D-Xylulose 5-phosphate (R01067, EC 2.2.1.1). Catalysed by transketolase: tkt.
9) D-Fructose 6-phosphate <=> alpha-D-Glucose 6-phosphate. alpha-D-Glucose 6-phosphate <=> D-Fructose 6-phosphate (R13199, EC 5.3.1.9). Catalysed by glucose-6-phosphate isomerase: pgi (M9396_02470).
10) alpha-D-Glucose 6-phosphate <=> beta-D-Glucose 6-phosphate (R02739, EC 5.3.1.9). Catalysed by glucose-6-phosphate isomerase: pgi.

[Reaction sequence 4 (genes listed for only part of it)]
1) CO2 + D-Ribulose 1,5-bisphosphate <=> 3-Phospho-D-glycerate. Reaction R00024. No gene is listed for this step.
2) 3-Phospho-D-glycerate <=> 3-Phospho-D-glyceroyl phosphate. ATP + 3-Phospho-D-glycerate <=> ADP + 3-Phospho-D-glyceroyl phosphate (R01512, EC 2.7.2.3). Catalysed by phosphoglycerate kinase: M9396_01160.
3) 3-Phospho-D-glyceroyl phosphate <=> D-Glyceraldehyde 3-phosphate. D-Glyceraldehyde 3-phosphate + Orthophosphate + NAD+ <=> 3-Phospho-D-glyceroyl phosphate + NADH + H+ (R01061, EC 1.2.1.12). Catalysed by glyceraldehyde 3-phosphate dehydrogenase (phosphorylating): gap (M9396_00200).
4) D-Glyceraldehyde 3-phosphate <=> Glycerone phosphate (R01015, EC 5.3.1.1). Catalysed by triosephosphate isomerase (TIM): tpiA (M9396_02635).
5) D-Glyceraldehyde 3-phosphate + Glycerone phosphate <=> D-Fructose 1,6-bisphosphate. D-Fructose 1,6-bisphosphate <=> Glycerone phosphate + D-Glyceraldehyde 3-phosphate (R01068, EC 4.1.2.13). Catalysed by fructose-bisphosphate aldolase, class II: fbaA (M9396_01155).
6) D-Fructose 1,6-bisphosphate <=> D-Fructose 6-phosphate. Reaction R00762. No gene is listed for this step.
7) D-Fructose 6-phosphate + D-Glyceraldehyde 3-phosphate <=> D-Erythrose 4-phosphate + D-Xylulose 5-phosphate. Reaction R01067 (tkt), as in step 8 of reaction sequence 3.
8) D-Erythrose 4-phosphate + Glycerone phosphate <=> Sedoheptulose 1,7-bisphosphate. Sedoheptulose 1,7-bisphosphate <=> Glycerone phosphate + D-Erythrose 4-phosphate (R01829, EC 4.1.2.13). Catalysed by fructose-bisphosphate aldolase, class II: fbaA.
9) From the product of step 7: D-Erythrose 4-phosphate + D-Fructose 6-phosphate <=> Sedoheptulose 7-phosphate + D-Glyceraldehyde 3-phosphate. Reaction R08575. No gene is listed for this step.
10) From the product of step 8: Sedoheptulose 1,7-bisphosphate <=> Sedoheptulose 7-phosphate. Reaction R01845. No gene is listed for this step.
11) Sedoheptulose 7-phosphate + D-Glyceraldehyde 3-phosphate <=> D-Ribose 5-phosphate + D-Xylulose 5-phosphate. Reaction R01641 (tkt), as in step 6 of reaction sequence 3.
12) D-Ribose 5-phosphate <=> D-Ribulose 5-phosphate. Reaction R01056 (rpiA), as in step 5 of reaction sequence 3.
13) From the product of step 11: D-Xylulose 5-phosphate <=> D-Ribulose 5-phosphate. Reaction R01529 (rpe), as in step 4 of reaction sequence 3.
14) D-Ribulose 5-phosphate <=> D-Ribulose 1,5-bisphosphate. Reaction R01523. No gene is listed for this step.

[Further reactions]
* Acetyl-CoA <=> Malonyl-CoA. ATP + Acetyl-CoA + HCO3- <=> ADP + Orthophosphate + Malonyl-CoA (R00742, EC 6.4.1.2). Catalysed by acetyl-CoA carboxylase, biotin carboxylase subunit: accC (M9396_00970); acetyl-CoA carboxylase carboxyl transferase subunit alpha: accA (M9396_00990); acetyl-CoA carboxylase carboxyl transferase subunit beta: accD (M9396_03210); acetyl-CoA carboxylase biotin carboxyl carrier protein: accB (M9396_00965).
* Succinate <=> Fumarate. Quinone + Succinate <=> Hydroquinone + Fumarate (R02164, EC 1.3.5.1). Catalysed by succinate dehydrogenase flavoprotein subunit: sdhA (M9396_00765); succinate dehydrogenase iron-sulfur subunit: M9396_00760; succinate dehydrogenase cytochrome b subunit: sdhC (M9396_00775); succinate dehydrogenase membrane anchor subunit: sdhD (M9396_00770).
* Fumarate <=> (S)-Malate. (S)-Malate <=> Fumarate + H2O (R01082, EC 4.2.1.2). Catalysed by fumarate hydratase, class II: fumC (M9396_00540).
* Succinate <=> Succinyl-CoA. ATP + Succinate + CoA <=> ADP + Orthophosphate + Succinyl-CoA (R00405, EC 6.2.1.5). Catalysed by succinyl-CoA synthetase alpha subunit: sucD (M9396_00740); succinyl-CoA synthetase beta subunit: sucC (M9396_00745).
* Glycine <=> L-Serine. 5,10-Methylenetetrahydrofolate + Glycine + H2O <=> Tetrahydrofolate + L-Serine (R00945, EC 2.1.2.1). Catalysed by glycine hydroxymethyltransferase: M9396_02990.
* 2-Phospho-D-glycerate <=> Phosphoenolpyruvate. 2-Phospho-D-glycerate <=> Phosphoenolpyruvate + H2O (R00658, EC 4.2.1.11). Catalysed by enolase 1/2/3: eno (M9396_01655).
* 10-Formyltetrahydrofolate <=> 5,10-Methenyltetrahydrofolate. 5,10-Methenyltetrahydrofolate + H2O <=> 10-Formyltetrahydrofolate + H+ (R01655, EC 3.5.4.9). Catalysed by methylenetetrahydrofolate dehydrogenase (NADP+) / methenyltetrahydrofolate cyclohydrolase: folD (M9396_00895).
* 5,10-Methenyltetrahydrofolate <=> 5,10-Methylenetetrahydrofolate. 5,10-Methylenetetrahydrofolate + NADP+ <=> 5,10-Methenyltetrahydrofolate + NADPH (R01220, EC 1.5.1.5). Catalysed by methylenetetrahydrofolate dehydrogenase (NADP+) / methenyltetrahydrofolate cyclohydrolase: folD.
* 5,10-Methylenetetrahydrofolate <=> 5-Methyltetrahydrofolate. 5-Methyltetrahydrofolate + NAD+ <=> 5,10-Methylenetetrahydrofolate + NADH + H+ (R07168, EC 1.5.1.54). Catalysed by methylenetetrahydrofolate reductase (NADH): metF (M9396_02655).
* L-Aspartate <=> 4-Phospho-L-aspartate. ATP + L-Aspartate <=> ADP + 4-Phospho-L-aspartate (R00480, EC 2.7.2.4). Catalysed by bifunctional aspartokinase / homoserine dehydrogenase 1: thrA (M9396_01890).
* 4-Phospho-L-aspartate <=> L-Aspartate 4-semialdehyde. L-Aspartate 4-semialdehyde + Orthophosphate + NADP+ <=> 4-Phospho-L-aspartate + NADPH + H+ (R02291, EC 1.2.1.11). Catalysed by aspartate-semialdehyde dehydrogenase: asd (M9396_02800).
* D-Fructose 6-phosphate <=> D-Fructose 1,6-bisphosphate. ATP + D-Fructose 6-phosphate <=> ADP + D-Fructose 1,6-bisphosphate (R00756, EC 2.7.1.11). Catalysed by 6-phosphofructokinase 1: pfkA (M9396_02630).
* (S)-Malate <=> Oxaloacetate. (S)-Malate + Quinone <=> Oxaloacetate + Hydroquinone (R00361, EC 1.1.5.4). Catalysed by malate dehydrogenase (quinone): mqo (M9396_03030).
* Pyruvate <=> Phosphoenolpyruvate. ATP + Pyruvate <=> ADP + Phosphoenolpyruvate (R00200, EC 2.7.1.40). Catalysed by pyruvate kinase: pyk (M9396_00130).
* Pyruvate <=> Acetyl-CoA. Pyruvate + CoA + NAD+ <=> Acetyl-CoA + CO2 + NADH + H+ (R00209, EC 1.2.1.104). Catalysed by pyruvate dehydrogenase E1 component: aceE (M9396_01675); dihydrolipoyl dehydrogenase: lpdA (M9396_01685); pyruvate dehydrogenase E2 component (dihydrolipoyllysine-residue acetyltransferase): aceF (M9396_01680).
* 2-Oxoglutarate <=> Succinyl-CoA. 2-Oxoglutarate + CoA + NAD+ <=> Succinyl-CoA + CO2 + NADH + H+ (R08549, EC 1.2.1.105). Catalysed by 2-oxoglutarate dehydrogenase E1 component: M9396_00755; dihydrolipoyl dehydrogenase: lpdA; 2-oxoglutarate dehydrogenase E2 component (dihydrolipoamide succinyltransferase): odhB (M9396_00750).
* L-Glutamate <=> L-Glutamyl-tRNA(Glu). tRNA(Glu) + L-Glutamate + ATP <=> L-Glutamyl-tRNA(Glu) + Diphosphate + AMP (R05578, EC 6.1.1.17). Catalysed by glutamyl-tRNA synthetase: gltX (M9396_03160).
* Porphobilinogen <=> Hydroxymethylbilane. 4 Porphobilinogen + H2O <=> Hydroxymethylbilane + 4 Ammonia (R00084, EC 2.5.1.61). Catalysed by hydroxymethylbilane synthase: hemC (M9396_02745).
* Hydroxymethylbilane <=> Uroporphyrinogen III. Hydroxymethylbilane <=> Uroporphyrinogen III + H2O (R03165, EC 4.2.1.75). Catalysed by uroporphyrinogen-III synthase: hemD (M9396_02740).
* Uroporphyrinogen III <=> Precorrin 2. 2 S-Adenosyl-L-methionine + Uroporphyrinogen III <=> 2 S-Adenosyl-L-homocysteine + Precorrin 2 (R03194, EC 2.1.1.107). Catalysed by uroporphyrin-III C-methyltransferase / precorrin-2 dehydrogenase / sirohydrochlorin ferrochelatase: cysG (M9396_01635).
* Precorrin 2 <=> Sirohydrochlorin. Precorrin 2 + NAD+ <=> Sirohydrochlorin + NADH + H+ (R03947, EC 1.3.1.76). Catalysed by uroporphyrin-III C-methyltransferase / precorrin-2 dehydrogenase / sirohydrochlorin ferrochelatase: cysG.
* D-Ribose 5-phosphate <=> 5-Phospho-alpha-D-ribose 1-diphosphate. ATP + D-Ribose 5-phosphate <=> AMP + 5-Phospho-alpha-D-ribose 1-diphosphate (R01049, EC 2.7.6.1). Catalysed by ribose-phosphate pyrophosphokinase: M9396_00680.
* L-Serine <=> O-Acetyl-L-serine. L-Serine + Acetyl-CoA <=> O-Acetyl-L-serine + CoA (R00586, EC 2.3.1.30). Catalysed by serine O-acetyltransferase: cysE (M9396_02625).
* Hydrogen sulfide + O-Acetyl-L-serine <=> Acetate + L-Cysteine. O-Acetyl-L-serine + Hydrogen sulfide <=> L-Cysteine + Acetate (R00897, EC 2.5.1.47). Catalysed by cysteine synthase: cysK (M9396_03140).
* L-Serine <=> 5,10-Methylenetetrahydromethanopterin. L-Serine + 5,6,7,8-Tetrahydromethanopterin <=> 5,10-Methylenetetrahydromethanopterin + Glycine + H2O (R09099, EC 2.1.2.1). Catalysed by glycine hydroxymethyltransferase: M9396_02990.
* 2-Phospho-D-glycerate <=> 3-Phospho-D-glycerate (R01518, EC 5.4.2.11). Catalysed by 2,3-bisphosphoglycerate-dependent phosphoglycerate mutase: gpmA (M9396_00700).
* alpha-D-Glucose 6-phosphate <=> beta-D-Fructose 6-phosphate (R02740, EC 5.3.1.9). Catalysed by glucose-6-phosphate isomerase: pgi.
* 4-Hydroxybenzoate <=> Phenol. 4-Hydroxybenzoate <=> Phenol + CO2 (R01238, EC 4.1.1.61). Catalysed by flavin prenyltransferase: M9396_00530.
* L-Aspartate 4-semialdehyde <=> (2S,4S)-4-Hydroxy-2,3,4,5-tetrahydrodipicolinate. L-Aspartate 4-semialdehyde + Pyruvate <=> (2S,4S)-4-Hydroxy-2,3,4,5-tetrahydrodipicolinate + H2O (R10147, EC 4.3.3.7). Catalysed by 4-hydroxy-tetrahydrodipicolinate synthase: dapA (M9396_03085).
* Urea <=> HCO3- + Ammonia. Urea + 2 H2O <=> HCO3- + 2 Ammonia (R13420, EC 3.5.1.5). Catalysed by urease subunit alpha: ureC (M9396_03060); urease subunit beta: M9396_03055; urease subunit gamma: M9396_03050.
* Ammonia <=> L-Glutamine. ATP + L-Glutamate + Ammonia <=> ADP + Orthophosphate + L-Glutamine (R00253, EC 6.3.1.2). Catalysed by glutamine synthetase: glnA (M9396_02535).
* 3'-Phosphoadenylyl sulfate <=> Adenylyl sulfate. 3'-Phosphoadenylyl sulfate + H2O <=> Adenylyl sulfate + Orthophosphate (R00508, EC 3.1.3.7). Catalysed by 3'(2'), 5'-bisphosphate nucleotidase: cysQ (M9396_02015).
* O-Succinyl-L-homoserine + Hydrogen sulfide <=> L-Homocysteine + Succinate (R01288, EC 2.5.1.48). Catalysed by cystathionine gamma-synthase: metB (M9396_02650).
* D-Fructose 1-phosphate <=> Glycerone phosphate. D-Fructose 1-phosphate <=> Glycerone phosphate + D-Glyceraldehyde (R02568, EC 4.1.2.13). Catalysed by fructose-bisphosphate aldolase, class II: fbaA.
* D-Glucose 1-phosphate <=> alpha-D-Glucose 6-phosphate (R00959, EC 5.4.2.2). Catalysed by phosphoglucomutase: M9396_00780.
* Pyridoxamine <=> Pyridoxal. Pyridoxamine + H2O + Oxygen <=> Pyridoxal + Ammonia + Hydrogen peroxide (R01710, EC 1.4.3.5). Catalysed by pyridoxamine 5'-phosphate oxidase: pdxH (M9396_00555).
* Pyridoxine <=> Pyridoxal. Pyridoxine + Oxygen <=> Pyridoxal + Hydrogen peroxide (R01711, EC 1.4.3.5). Catalysed by pyridoxamine 5'-phosphate oxidase: pdxH.
* L-Homoserine <=> O-Phospho-L-homoserine. ATP + L-Homoserine <=> ADP + O-Phospho-L-homoserine (R01771, EC 2.7.1.39). Catalysed by homoserine kinase: thrB (M9396_01885).
* O-Phospho-L-homoserine <=> L-Threonine. O-Phospho-L-homoserine + H2O <=> L-Threonine + Orthophosphate (R01466, EC 4.2.3.1). Catalysed by threonine synthase: thrC (M9396_01880).
* L-Homoserine <=> L-Aspartate 4-semialdehyde. L-Homoserine + NAD+ <=> L-Aspartate 4-semialdehyde + NADH + H+ (R01773, EC 1.1.1.3). Catalysed by bifunctional aspartokinase / homoserine dehydrogenase 1: thrA.
* L-Homoserine <=> L-Aspartate 4-semialdehyde. L-Homoserine + NADP+ <=> L-Aspartate 4-semialdehyde + NADPH + H+ (R01775, EC 1.1.1.3). Catalysed by bifunctional aspartokinase / homoserine dehydrogenase 1: thrA.
* L-Homoserine <=> O-Succinyl-L-homoserine. Succinyl-CoA + L-Homoserine <=> CoA + O-Succinyl-L-homoserine (R01777, EC 2.3.1.46). Catalysed by homoserine O-succinyltransferase/O-acetyltransferase: metA (M9396_02465).
* N-Succinyl-LL-2,6-diaminoheptanedioate <=> LL-2,6-Diaminoheptanedioate. N-Succinyl-LL-2,6-diaminoheptanedioate + H2O <=> Succinate + LL-2,6-Diaminoheptanedioate (R02734, EC 3.5.1.18). Catalysed by succinyl-diaminopimelate desuccinylase: dapE (M9396_03095).
* LL-2,6-Diaminoheptanedioate <=> meso-2,6-Diaminoheptanedioate (R02735, EC 5.1.1.7). Catalysed by diaminopimelate epimerase: dapF (M9396_02750).
* meso-2,6-Diaminoheptanedioate <=> L-Lysine. meso-2,6-Diaminoheptanedioate <=> L-Lysine + CO2 (R00451, EC 4.1.1.20). Catalysed by diaminopimelate decarboxylase: lysA (M9396_01110).
* O-Phospho-L-serine <=> 3-Phosphonooxypyruvate. O-Phospho-L-serine + 2-Oxoglutarate <=> 3-Phosphonooxypyruvate + L-Glutamate (R04173, EC 2.6.1.52). Catalysed by phosphoserine aminotransferase: serC (M9396_00490).
* 2,3,4,5-Tetrahydrodipicolinate <=> (2S,4S)-4-Hydroxy-2,3,4,5-tetrahydrodipicolinate. 2,3,4,5-Tetrahydrodipicolinate + NAD+ + H2O <=> (2S,4S)-4-Hydroxy-2,3,4,5-tetrahydrodipicolinate + NADH + H+ (R04198, EC 1.17.1.8). Catalysed by 4-hydroxy-tetrahydrodipicolinate reductase: dapB (M9396_01840).
* 2,3,4,5-Tetrahydrodipicolinate <=> (2S,4S)-4-Hydroxy-2,3,4,5-tetrahydrodipicolinate. 2,3,4,5-Tetrahydrodipicolinate + NADP+ + H2O <=> (2S,4S)-4-Hydroxy-2,3,4,5-tetrahydrodipicolinate + NADPH + H+ (R04199, EC 1.17.1.8). Catalysed by 4-hydroxy-tetrahydrodipicolinate reductase: dapB.
* 2,3,4,5-Tetrahydrodipicolinate <=> N-Succinyl-2-L-amino-6-oxoheptanedioate. Succinyl-CoA + 2,3,4,5-Tetrahydrodipicolinate + H2O <=> CoA + N-Succinyl-2-L-amino-6-oxoheptanedioate (R04365, EC 2.3.1.117). Catalysed by 2,3,4,5-tetrahydropyridine-2,6-dicarboxylate N-succinyltransferase: dapD (M9396_01080).

This pathway is Microbial metabolism in diverse environments - Blochmannia endosymbiont of Camponotus modoc.
KEGG pathway bem01120
Class: Pathway map

[Modules complete in this genome]
* Pentose phosphate pathway, oxidative phase, glucose-6P => ribulose-5P (M00006)
* Assimilatory sulfate reduction, sulfate => H2S (M00176)

[Related pathways]
* Glycolysis / Gluconeogenesis; Citrate cycle (TCA cycle); Pentose phosphate pathway; Fructose and mannose metabolism; Purine metabolism; Glycine, serine and threonine metabolism; Lysine biosynthesis; Lysine degradation; Tyrosine metabolism; Phenylalanine metabolism; Inositol phosphate metabolism; Pyruvate metabolism; Glyoxylate and dicarboxylate metabolism; Methane metabolism; Carbon fixation by Calvin cycle; Other carbon fixation pathways; Vitamin B6 metabolism; Sulfur metabolism
